# Metabolic pathways - Streptomyces griseorubiginosus (part 9 of 10)
KEGG pathway sge01100
Organism: Streptomyces griseorubiginosus (Prokaryotes > Bacteria > Actinomycetota > Streptomyces)
Genes are placed on KEGG's reference pathway by orthology. The organism may not use every step.

## Further reactions
- 3-[(3aS,4S,7aS)-7a-Methyl-1,5-dioxo-octahydro-1H-inden-4-yl]propanoate <=> 3-[(3aS,4S,7aS)-7a-Methyl-1,5-dioxo-octahydro-1H-inden-4-yl]propanoyl-CoA. ATP + 3-[(3aS,4S,7aS)-7a-Methyl-1,5-dioxo-octahydro-1H-inden-4-yl]propanoate + CoA <=> AMP + Diphosphate + 3-[(3aS,4S,7aS)-7a-Methyl-1,5-dioxo-octahydro-1H-inden-4-yl]propanoyl-CoA (R10769, EC 6.2.1.41). Catalysed by HIP---CoA ligase: fadD3_2 (DWG14_04793).
- Thymine <=> Thymidine. Thymidine + Orthophosphate <=> Thymine + 2-Deoxy-D-ribose 1-phosphate (R01570, EC 2.4.2.4). Catalysed by thymidine phosphorylase: deoA (DWG14_03210).
- Thymidine <=> dTMP. ATP + Thymidine <=> ADP + dTMP (R01567, EC 2.7.1.21). Catalysed by thymidine kinase: tdk (DWG14_02189).
- dTTP <=> dTMP. dTTP + H2O <=> dTMP + Diphosphate (R11323, EC 3.6.1.-). Catalysed by nucleoside triphosphate pyrophosphatase: DWG14_03178.
- Thymidine <=> dTMP. dTMP + H2O <=> Thymidine + Orthophosphate (R01569, EC 3.1.3.5). Catalysed by 5'-nucleotidase: yhcR; 5'-nucleotidase: nagD; 5'-nucleotidase / UDP-sugar diphosphatase: DWG14_03632.
- 7,8-Diaminononanoate <=> 8-Amino-7-(carboxyamino)nonanoate. 7,8-Diaminononanoate + CO2 <=> 8-Amino-7-(carboxyamino)nonanoate (R12933, EC 6.3.3.3). Catalysed by dethiobiotin synthetase: bioD.
- 3-Hydroxypimeloyl-CoA <=> 3-Oxopimeloyl-CoA. 3-Hydroxypimeloyl-CoA + NAD+ <=> 3-Oxopimeloyl-CoA + NADH + H+ (R05305, EC 1.1.1.35). Catalysed by 3-hydroxyacyl-CoA dehydrogenase / enoyl-CoA hydratase / 3-hydroxybutyryl-CoA epimerase: fadJ_1.
- 3-Oxopimeloyl-CoA <=> Glutaryl-CoA. 3-Oxopimeloyl-CoA + CoA <=> Glutaryl-CoA + Acetyl-CoA (R05586, EC 2.3.1.16). Catalysed by acetyl-CoA acyltransferase: fadA5_1, fadA5_2, paaJ_2, fadA_2.
- Biotin <=> Biotinyl-5'-AMP. ATP + Biotin <=> Diphosphate + Biotinyl-5'-AMP (R01074, EC 6.3.4.15). Catalysed by BirA family transcriptional regulator, biotin operon repressor / biotin---[acetyl-CoA-carboxylase] ligase: birA_1 (DWG14_03174).
- Biotinyl-5'-AMP <=> Holo-[carboxylase]. Biotinyl-5'-AMP + Apo-[carboxylase] <=> AMP + Holo-[carboxylase] (R05145, EC 6.3.4.15). Catalysed by BirA family transcriptional regulator, biotin operon repressor / biotin---[acetyl-CoA-carboxylase] ligase: birA_1.
- (S)-Allantoin <=> (R)(-)-Allantoin (R03925, EC 5.1.99.3). Catalysed by allantoin racemase: DWG14_06372.
- Urea <=> Urea-1-carboxylate. ATP + Urea + HCO3- <=> ADP + Orthophosphate + Urea-1-carboxylate (R00774, EC 6.3.4.6). Catalysed by urea/guanidine carboxylase: accA1_3 (DWG14_06847).
- Urea-1-carboxylate <=> CO2. Urea-1-carboxylate + H2O <=> 2 CO2 + 2 Ammonia (R00005, EC 3.5.1.54). Catalysed by allophanate hydrolase: atzF (DWG14_06846).
- Urea <=> HCO3-. Urea + 2 H2O <=> HCO3- + 2 Ammonia (R13420, EC 3.5.1.5). Catalysed by urease subunit alpha: ureC_1 (DWG14_02541), ureC_2 (DWG14_07260); urease subunit beta: ureB (DWG14_07259); urease subunit gamma: ureA_2 (DWG14_07258); urease subunit gamma/beta: ureA_1 (DWG14_02542).
- HCO3- <=> CO2. HCO3- + H+ <=> CO2 + H2O (R10092, EC 4.2.1.1). Catalysed by carbonic anhydrase: mtcA1_1 (DWG14_01613), cynT_1 (DWG14_02066), cynT_2 (DWG14_03847), mtcA1_2 (DWG14_06240).
- ADP-glucose <=> alpha-Maltose 1-phosphate. ADP-glucose + D-Glucose 1-phosphate <=> ADP + alpha-Maltose 1-phosphate (R11530, EC 2.4.1.342). Catalysed by alpha-maltose-1-phosphate synthase: glgM_1 (DWG14_01205).
- alpha-Maltose 1-phosphate <=> Amylose. alpha-Maltose 1-phosphate + Amylose(n) <=> Orthophosphate + Amylose(n+2) (R09994, EC 2.4.99.16). Catalysed by starch synthase (maltosyl-transferring): glgE1 (DWG14_02702), glgE2 (DWG14_07959).
- Starch <=> Dextrin. Starch <=> Dextrin + Maltose (R02112, EC 3.2.1.1). Catalysed by alpha-amylase: aml (DWG14_06097); maltose alpha-D-glucosyltransferase / alpha-amylase: treS_1 (DWG14_02703), treS_2 (DWG14_07958).
- Maltodextrin <=> Maltose. Maltodextrin + H2O <=> Maltose (R11262, EC 3.2.1.1). Catalysed by alpha-amylase: aml; maltose alpha-D-glucosyltransferase / alpha-amylase: treS_1, treS_2.
- Maltose <=> D-Glucose. Maltose + H2O <=> 2 D-Glucose (R00028, EC 3.2.1.20). Catalysed by alpha-glucosidase: DWG14_00772, treC, malL_1, malL_2, DWG14_07103.
- Maltose <=> alpha,alpha-Trehalose (R01557, EC 5.4.99.16). Catalysed by maltose alpha-D-glucosyltransferase / alpha-amylase: treS_1, treS_2.
- Maltose <=> D-Glucose. Amylose + n D-Glucose <=> n Maltose (R05196, EC 2.4.1.25). Catalysed by 4-alpha-glucanotransferase: malQ.
- Maltose <=> alpha-Maltose 1-phosphate. ATP + Maltose <=> ADP + alpha-Maltose 1-phosphate (R09945, EC 2.7.1.175). Catalysed by maltokinase: mak_2 (DWG14_02704), mak_3 (DWG14_07957).
- S-Adenosyl-L-homocysteine <=> S-Inosyl-L-homocysteine. S-Adenosyl-L-homocysteine + H2O <=> S-Inosyl-L-homocysteine + Ammonia (R00193, EC 3.5.4.28). Catalysed by 5-methylthioadenosine/S-adenosylhomocysteine deaminase: mtaD.
- 4a-Hydroxytetrahydrobiopterin <=> Dihydrobiopterin. 4a-Hydroxytetrahydrobiopterin <=> Dihydrobiopterin + H2O (R04734, EC 4.2.1.96). Catalysed by 4a-hydroxytetrahydrobiopterin dehydratase: DWG14_01669.
- Naringenin 7-O-beta-D-glucoside <=> Naringin. Naringin + H2O <=> Naringenin 7-O-beta-D-glucoside + beta-L-Rhamnose (R13064, EC 3.2.1.40). Catalysed by alpha-L-rhamnosidase: DWG14_00008, DWG14_00188, DWG14_01024, DWG14_07694.
- Naringenin <=> Naringenin 7-O-beta-D-glucoside. Naringenin 7-O-beta-D-glucoside + H2O <=> Naringenin + beta-D-Glucose (R13081, EC 3.2.1.21). Catalysed by beta-glucosidase: xyl3A_1, DWG14_02056, xyl3A_2, DWG14_02535, bglB_2; beta-glucosidase: DWG14_01116, DWG14_05308, bglA_3, bglA_4.
- Tyramine <=> 4-Hydroxyphenylacetaldehyde. Tyramine + H2O + Oxygen <=> 4-Hydroxyphenylacetaldehyde + Ammonia + Hydrogen peroxide (R02382, EC 1.4.3.21, 1.4.3.4). Catalysed by monoamine oxidase: aofH_1, aofH_2; primary-amine oxidase: DWG14_01996.
- L-2,4-Diaminobutanoate <=> 1,3-Diaminopropane. L-2,4-Diaminobutanoate <=> 1,3-Diaminopropane + CO2 (R07650, EC 4.1.1.86). Catalysed by L-2,4-diaminobutyrate decarboxylase: ddc_1, ddc_2 (DWG14_06337).
- 1,3-Diaminopropane <=> 3-Aminopropanal. 1,3-Diaminopropane + Oxygen + H2O <=> 3-Aminopropanal + Ammonia + Hydrogen peroxide (R03139, EC 1.4.3.21). Catalysed by primary-amine oxidase: DWG14_01996.
- Ectoine <=> 5-Hydroxyectoine. Ectoine + 2-Oxoglutarate + Oxygen <=> 5-Hydroxyectoine + Succinate + CO2 (R08050, EC 1.14.11.55). Catalysed by ectoine hydroxylase: ectD (DWG14_06535).
- (S)-4-Hydroxymandelonitrile <=> Dhurrin. Dhurrin + H2O <=> (S)-4-Hydroxymandelonitrile + beta-D-Glucose (R10035, EC 3.2.1.21). Catalysed by beta-glucosidase: xyl3A_1, DWG14_02056, xyl3A_2, DWG14_02535, bglB_2; beta-glucosidase: DWG14_01116, DWG14_05308, bglA_3, bglA_4.
- Reduced FMN <=> FMN. Reduced FMN + NADP+ <=> FMN + NADPH + H+ (R05706, EC 1.5.1.38). Catalysed by FMN reductase: msuE, ssuE.
- Reduced FMN <=> Prenylated FMNH2. Dimethylallyl phosphate + Reduced FMN <=> Prenylated FMNH2 + Orthophosphate (R11225, EC 2.5.1.129). Catalysed by flavin prenyltransferase: ubiX.
- 2-Hydroxyhepta-2,4-dienedioate <=> 2,4-Dihydroxyhept-2-enedioate. 2-Hydroxyhepta-2,4-dienedioate + H2O <=> 2,4-Dihydroxyhept-2-enedioate (R06897, EC 4.2.1.-). Catalysed by 2-oxo-hept-3-ene-1,7-dioate hydratase: hpcG (DWG14_00059).
- 2-Oxohept-3-enedioate <=> 2,4-Dihydroxyhept-2-enedioate. 2-Oxohept-3-enedioate + H2O <=> 2,4-Dihydroxyhept-2-enedioate (R04132, EC 4.2.1.-). Catalysed by 2-oxo-hept-3-ene-1,7-dioate hydratase: hpcG.
- L-Ribulose 5-phosphate <=> L-Ribulose. ATP + L-Ribulose <=> ADP + L-Ribulose 5-phosphate (R02439, EC 2.7.1.16). Catalysed by L-ribulokinase: araB.
- Formaldehyde <=> Formate. Formaldehyde + NAD+ + H2O <=> Formate + NADH + H+ (R00604, EC 1.2.1.46). Catalysed by glutathione-independent formaldehyde dehydrogenase: fdhA (DWG14_05566).
- S-(Hydroxymethyl)glutathione <=> S-Formylglutathione. S-(Hydroxymethyl)glutathione + NAD+ <=> S-Formylglutathione + NADH + H+ (R06983, EC 1.1.1.284). Catalysed by S-(hydroxymethyl)glutathione dehydrogenase / alcohol dehydrogenase: adhD_2, DWG14_06749.
- (GalNAc)2 (GlcA)1 (S)2 <=> DWA-2. G12336 + H2O <=> DWA-2 + N-Acetylgalactosamine 4-sulfate (R07825, EC 3.2.1.35). Catalysed by hyaluronoglucosaminidase: DWG14_02048.
- D-Galacturonate <=> D-Galactaro-1,5-lactone. D-Galacturonate + NAD+ <=> D-Galactaro-1,5-lactone + NADH + H+ (R10841, EC 1.1.1.203). Catalysed by uronate dehydrogenase: udh (DWG14_06501).
- Dopamine <=> 3,4-Dihydroxyphenylacetaldehyde. Dopamine + H2O + Oxygen <=> 3,4-Dihydroxyphenylacetaldehyde + Ammonia + Hydrogen peroxide (R04300, EC 1.4.3.21, 1.4.3.4). Catalysed by monoamine oxidase: aofH_1, aofH_2; primary-amine oxidase: DWG14_01996.
- 3-Methoxytyramine <=> 3-Methoxy-4-hydroxyphenylacetaldehyde. 3-Methoxytyramine + H2O + Oxygen <=> 3-Methoxy-4-hydroxyphenylacetaldehyde + Hydrogen peroxide + Ammonia (R04890, EC 1.4.3.4). Catalysed by monoamine oxidase: aofH_1, aofH_2.
- 5-Oxoproline <=> L-Glutamate. ATP + 5-Oxoproline + 2 H2O <=> ADP + Orthophosphate + L-Glutamate (R00251, EC 3.5.2.9). Catalysed by 5-oxoprolinase (ATP-hydrolysing) subunit A: DWG14_07086.
- Propanoate <=> Propanoyl-CoA. ATP + Propanoate + CoA <=> ADP + Orthophosphate + Propanoyl-CoA (R00920, EC 6.2.1.13). Catalysed by acetate---CoA ligase (ADP-forming): DWG14_04770.
- Propanoate <=> Propanoyl-CoA. ATP + Propanoate + CoA <=> AMP + Diphosphate + Propanoyl-CoA (R00925, EC 6.2.1.1). Catalysed by acetyl-CoA synthetase: acsA_2, acsA_3.
- Propanoate <=> Propanoyl phosphate. ATP + Propanoate <=> ADP + Propanoyl phosphate (R01353, EC 2.7.2.1). Catalysed by acetate kinase: ackA.
- D-Tagatose 6-phosphate <=> D-Tagatose 1,6-bisphosphate. D-Tagatose 6-phosphate + ATP <=> D-Tagatose 1,6-bisphosphate + ADP (R03236, EC 2.7.1.11). Catalysed by ATP-dependent phosphofructokinase / diphosphate-dependent phosphofructokinase: pfp_1, pfkA2_1, pfp_2, pfkA2_2.
- myo-Inositol 4-phosphate <=> myo-Inositol. myo-Inositol 4-phosphate + H2O <=> myo-Inositol + Orthophosphate (R01186, EC 3.1.3.25). Catalysed by myo-inositol-1(or 4)-monophosphatase: suhB_2, suhB_3, suhB_4.
- Glycerone <=> Glycerone phosphate. Phosphoenolpyruvate + Glycerone <=> Pyruvate + Glycerone phosphate (R01012, EC 2.7.1.121). Catalysed by phosphoenolpyruvate---glycerone phosphotransferase subunit DhaK: dhaK_1 (DWG14_07687), dhaK_2 (DWG14_07786); phosphoenolpyruvate---glycerone phosphotransferase subunit DhaL: dhaL (DWG14_07785); phosphoenolpyruvate---glycerone phosphotransferase subunit DhaM: dhaM (DWG14_07784).
- Agmatine <=> N-Carbamoylputrescine. Agmatine + H2O <=> N-Carbamoylputrescine + Ammonia (R01416, EC 3.5.3.12). Catalysed by agmatine deiminase: aguA_2 (DWG14_02540).
- 4-Aminobutyraldehyde <=> 4-Aminobutanoate. 4-Aminobutyraldehyde + NADP+ + H2O <=> 4-Aminobutanoate + NADPH + H+ (R01986, EC 1.2.1.3). Catalysed by aldehyde dehydrogenase (NAD+): betB_1, aldA, yfmT, geoB_1, ald_2, alkH, geoB_2.
- 4-Aminobutyraldehyde <=> 4-Aminobutanoate. 4-Aminobutyraldehyde + NAD+ + H2O <=> 4-Aminobutanoate + NADH + H+ (R02549, EC 1.2.1.3). Catalysed by aldehyde dehydrogenase (NAD+): betB_1, aldA, yfmT, geoB_1, ald_2, alkH, geoB_2.
- N-Methylputrescine <=> 1-Methylpyrrolinium. N-Methylputrescine + Oxygen + H+ <=> 1-Methylpyrrolinium + Hydrogen peroxide + Ammonia (R04027, EC 1.4.3.21). Catalysed by primary-amine oxidase: DWG14_01996.
- Putrescine <=> N-Acetylputrescine. Acetyl-CoA + Putrescine <=> CoA + N-Acetylputrescine (R01154, EC 2.3.1.57). Catalysed by diamine N-acetyltransferase: bltD (DWG14_01196), DWG14_04653.
- 5-Hydroxy-L-tryptophan <=> 5-Hydroxy-N-formylkynurenine. 5-Hydroxy-L-tryptophan + Oxygen <=> 5-Hydroxy-N-formylkynurenine (R02702, EC 1.13.11.52). Catalysed by indoleamine 2,3-dioxygenase: DWG14_08250.
- 5-Hydroxy-N-formylkynurenine <=> 5-Hydroxykynurenine. 5-Hydroxy-N-formylkynurenine + H2O <=> 5-Hydroxykynurenine + Formate (R04911, EC 3.5.1.9). Catalysed by arylformamidase: aes_2.
- L-Noradrenaline <=> 3,4-Dihydroxymandelaldehyde. L-Noradrenaline + H2O + Oxygen <=> 3,4-Dihydroxymandelaldehyde + Ammonia + Hydrogen peroxide (R02532, EC 1.4.3.4). Catalysed by monoamine oxidase: aofH_1, aofH_2.
- 3,4-Dihydroxymandelaldehyde <=> L-Adrenaline. L-Adrenaline + H2O + Oxygen <=> 3,4-Dihydroxymandelaldehyde + Methylamine + Hydrogen peroxide (R02919, EC 1.4.3.4). Catalysed by monoamine oxidase: aofH_1, aofH_2.
- L-Metanephrine <=> 3-Methoxy-4-hydroxyphenylglycolaldehyde. L-Metanephrine + H2O + Oxygen <=> 3-Methoxy-4-hydroxyphenylglycolaldehyde + Hydrogen peroxide + Methylamine (R04894, EC 1.4.3.4). Catalysed by monoamine oxidase: aofH_1, aofH_2.
- 3,4-Dihydroxymandelaldehyde <=> 3,4-Dihydroxyphenylethyleneglycol. 3,4-Dihydroxyphenylethyleneglycol + NAD+ <=> 3,4-Dihydroxymandelaldehyde + NADH + H+ (R04880, EC 1.1.1.1). Catalysed by S-(hydroxymethyl)glutathione dehydrogenase / alcohol dehydrogenase: adhD_2, DWG14_06749; alcohol dehydrogenase, propanol-preferring: adh_2, DWG14_05389, DWG14_08311.
- L-Normetanephrine <=> 3-Methoxy-4-hydroxyphenylglycolaldehyde. L-Normetanephrine + H2O + Oxygen <=> 3-Methoxy-4-hydroxyphenylglycolaldehyde + Ammonia + Hydrogen peroxide (R04893, EC 1.4.3.4). Catalysed by monoamine oxidase: aofH_1, aofH_2.
- Creatinine <=> N-Methylhydantoin. Creatinine + H2O <=> N-Methylhydantoin + Ammonia (R02922, EC 3.5.4.21). Catalysed by cytosine/creatinine deaminase: codAch2; cytosine/creatinine deaminase: tadA_1.
- L-Glutamate 5-semialdehyde <=> L-Glutamate. L-Glutamate 5-semialdehyde + NAD+ + H2O <=> L-Glutamate + NADH + H+ (R00245, EC 1.2.1.88). Catalysed by 1-pyrroline-5-carboxylate dehydrogenase: rocA1.
- Parapyruvate <=> Pyruvate. Parapyruvate <=> 2 Pyruvate (R00008, EC 4.1.3.17). Catalysed by 4-hydroxy-4-methyl-2-oxoglutarate aldolase: proA_1 (DWG14_01307), proA_2 (DWG14_04591).
- 2-Dehydro-3-deoxy-L-galactonate <=> (4S)-4,6-Dihydroxy-2,5-dioxohexanoate. 2-Dehydro-3-deoxy-L-galactonate + NAD+ <=> (4S)-4,6-Dihydroxy-2,5-dioxohexanoate + NADH + H+ (R11035, EC 1.1.1.389). Catalysed by 2-dehydro-3-deoxy-L-galactonate 5-dehydrogenase: lgoD (DWG14_08168).
- D-Galactose <=> D-Tagatose (R13545, EC 5.3.1.4). Catalysed by L-arabinose isomerase: araA, DWG14_07622.
- Arabinan <=> L-Arabinose. Arabinan + H2O <=> Arabinan + L-Arabinose (R01762, EC 3.2.1.55). Catalysed by alpha-L-arabinofuranosidase: abfA (DWG14_05849); non-reducing end alpha-L-arabinofuranosidase: DWG14_00387, xlnA_3 (DWG14_06008), abfB_9 (DWG14_07373), abfB_10 (DWG14_07375), DWG14_08187.
- Lactose <=> alpha-D-Glucose + D-Galactose. Lactose + H2O <=> alpha-D-Glucose + D-Galactose (R01678, EC 3.2.1.23). Catalysed by beta-galactosidase: lacZ_1 (DWG14_01524), cbgA (DWG14_01758), lacZ_2 (DWG14_01928), lacZ_3 (DWG14_08145), lacZ_4 (DWG14_08401).
- Raffinose <=> Sucrose. Raffinose + H2O <=> D-Galactose + Sucrose (R01103, EC 3.2.1.22). Catalysed by alpha-galactosidase: agaA_1 (DWG14_00695), agaSK_1 (DWG14_01392), chiA2_3 (DWG14_01653), galA (DWG14_05307), agaSK_2 (DWG14_05816), agaA_2 (DWG14_07374), agaSK_3 (DWG14_08149), DWG14_08405.
- Raffinose <=> Melibiose. Raffinose + H2O <=> Melibiose + D-Fructose (R02410, EC 3.2.1.26). Catalysed by beta-fructofuranosidase: sacA.
- Melibiose <=> D-Glucose. Melibiose + H2O <=> D-Galactose + D-Glucose (R01101, EC 3.2.1.22). Catalysed by alpha-galactosidase: agaA_1, agaSK_1, chiA2_3, galA, agaSK_2, agaA_2, agaSK_3, DWG14_08405.
- Stachyose <=> D-Gal alpha 1->6D-Gal alpha 1->6D-Glucose. Stachyose + H2O <=> D-Gal alpha 1->6D-Gal alpha 1->6D-Glucose + D-Fructose (R03635, EC 3.2.1.26). Catalysed by beta-fructofuranosidase: sacA.
- D-Gal alpha 1->6D-Gal alpha 1->6D-Glucose <=> D-Galactose. D-Gal alpha 1->6D-Gal alpha 1->6D-Glucose + H2O <=> D-Galactose + Melibiose (R05549, EC 3.2.1.22). Catalysed by alpha-galactosidase: agaA_1, agaSK_1, chiA2_3, galA, agaSK_2, agaA_2, agaSK_3, DWG14_08405.
- Raffinose <=> Stachyose. Stachyose + H2O <=> Raffinose + D-Galactose (R03634, EC 3.2.1.22). Catalysed by alpha-galactosidase: agaA_1, agaSK_1, chiA2_3, galA, agaSK_2, agaA_2, agaSK_3, DWG14_08405.
- sn-Glycerol 3-phosphate <=> Glycerol. sn-Glycerol 3-phosphate + H2O <=> Glycerol + Orthophosphate (R00841, EC 3.1.3.21). Catalysed by glycerol-1-phosphatase: DWG14_06632.
- sn-Glycerol 3-phosphate <=> Glycerone phosphate. sn-Glycerol 3-phosphate + NAD+ <=> Glycerone phosphate + NADH + H+ (R00842, EC 1.1.1.94). Catalysed by glycerol-3-phosphate dehydrogenase (NAD(P)+): gpsA (DWG14_02498).
- sn-Glycerol 3-phosphate <=> Glycerone phosphate. sn-Glycerol 3-phosphate + NADP+ <=> Glycerone phosphate + NADPH + H+ (R00844, EC 1.1.1.94). Catalysed by glycerol-3-phosphate dehydrogenase (NAD(P)+): gpsA.
- sn-Glycerol 3-phosphate <=> Glycerol. ATP + Glycerol <=> ADP + sn-Glycerol 3-phosphate (R00847, EC 2.7.1.30). Catalysed by glycerol kinase: glpK_1 (DWG14_06814), glpK_2 (DWG14_07098), glpK_3 (DWG14_07685).
- sn-Glycerol 3-phosphate <=> Glycerone phosphate. sn-Glycerol 3-phosphate + FAD <=> Glycerone phosphate + FADH2 (R00848, EC 1.1.5.3). Catalysed by glycerol-3-phosphate dehydrogenase: glpD2_1 (DWG14_03364), glpD (DWG14_06813), glpD2_2 (DWG14_07684).
- 1,2-Diacyl-sn-glycerol <=> Phosphatidate. ATP + 1,2-Diacyl-sn-glycerol <=> ADP + Phosphatidate (R02240, EC 2.7.1.107). Catalysed by diacylglycerol kinase (ATP): dagK_3 (DWG14_06844).
- N-Acetyl-D-glucosamine 6-phosphate <=> D-Glucosamine 6-phosphate. N-Acetyl-D-glucosamine 6-phosphate + H2O <=> D-Glucosamine 6-phosphate + Acetate (R02059, EC 3.5.1.25). Catalysed by N-acetylglucosamine-6-phosphate deacetylase: nagA (DWG14_04658).
- N-Acetyl-D-glucosamine 6-phosphate <=> N-Acetylmuramic acid 6-phosphate. (R)-Lactate + N-Acetyl-D-glucosamine 6-phosphate <=> N-Acetylmuramic acid 6-phosphate + H2O (R08555, EC 4.2.1.126). Catalysed by N-acetylmuramic acid 6-phosphate etherase: murQ (DWG14_04677).
- 3-(Methylthio)propanoate <=> 1,2-Dihydroxy-5-(methylthio)pent-1-en-3-one. 1,2-Dihydroxy-5-(methylthio)pent-1-en-3-one + Oxygen <=> 3-(Methylthio)propanoate + Formate + CO (R07363, EC 1.13.11.53). Catalysed by 1,2-dihydroxy-3-keto-5-methylthiopentene dioxygenase: mtnD.
- 1-Aminocyclopropane-1-carboxylate <=> 2-Oxobutanoate. 1-Aminocyclopropane-1-carboxylate + H2O <=> 2-Oxobutanoate + Ammonia (R00997, EC 3.5.99.7). Catalysed by 1-aminocyclopropane-1-carboxylate deaminase: acdS (DWG14_06484).
- Lactosylceramide <=> Globotriaosylceramide. H2O + Globotriaosylceramide <=> D-Galactose + Lactosylceramide (R05961, EC 3.2.1.22). Catalysed by alpha-galactosidase: agaA_1, agaSK_1, chiA2_3, galA, agaSK_2, agaA_2, agaSK_3, DWG14_08405.
- Globotriaosylceramide <=> Globoside. H2O + Globoside <=> N-Acetyl-D-galactosamine + Globotriaosylceramide (R05963, EC 3.2.1.52). Catalysed by hexosaminidase: DWG14_03250, exo_I.
- GM3 <=> GM2. GM2 + H2O <=> GM3 + N-Acetyl-D-galactosamine (R06004, EC 3.2.1.52). Catalysed by hexosaminidase: DWG14_03250, exo_I.
- Pectate <=> 4-(4-Deoxy-alpha-D-gluc-4-enuronosyl)-D-galacturonate. Pectate <=> 4-(4-Deoxy-alpha-D-gluc-4-enuronosyl)-D-galacturonate + Pectate (R02361, EC 4.2.2.2). Catalysed by pectate lyase: pel (DWG14_06517), pelE (DWG14_07522); pectate lyase: pelA (DWG14_07521).
- Ethanolamine <=> Acetaldehyde. Ethanolamine <=> Acetaldehyde + Ammonia (R00749, EC 4.3.1.7). Catalysed by ethanolamine ammonia-lyase large subunit: eutB (DWG14_03936); ethanolamine ammonia-lyase small subunit: eutC (DWG14_03935).
- CDP-diacylglycerol <=> Phosphatidylglycerophosphate. CDP-diacylglycerol + sn-Glycerol 3-phosphate <=> CMP + Phosphatidylglycerophosphate (R01801, EC 2.7.8.5). Catalysed by CDP-diacylglycerol---glycerol-3-phosphate 3-phosphatidyltransferase: pgsA2 (DWG14_02301).
- CDP-diacylglycerol + Phosphatidylglycerol <=> Cardiolipin. Phosphatidylglycerol + CDP-diacylglycerol <=> Cardiolipin + CMP (R02030, EC 2.7.8.41). Catalysed by cardiolipin synthase (CMP-forming): pgsA1 (DWG14_07111).
- Cardiolipin <=> Phosphatidylglycerol. 2 Phosphatidylglycerol <=> Cardiolipin + Glycerol (R07390, EC 2.7.8.-). Catalysed by cardiolipin synthase A/B: ywiE (DWG14_07317).
- D-Glucose 6-phosphate <=> D-Glucose. ATP + D-Glucose <=> ADP + D-Glucose 6-phosphate (R00299, EC 2.7.1.2). Catalysed by glucokinase: glkA_1, glkA_2, glkA_3, nanK_2.
- D-Glucose 6-phosphate <=> D-Fructose 6-phosphate (R00771, EC 5.3.1.9). Catalysed by glucose-6-phosphate isomerase: pgi_1, pgi_2.
- D-Glucose 6-phosphate <=> 1D-myo-Inositol 3-phosphate (R07324, EC 5.5.1.4). Catalysed by myo-inositol-1-phosphate synthase: ino1_1 (DWG14_04272), ino1_2 (DWG14_08275).
- D-Ornithine <=> D-Arginine. D-Arginine + H2O <=> D-Ornithine + Urea (R02458, EC 3.5.3.10). Catalysed by guanidinobutyrase / D-arginase: gbh (DWG14_05339).
- Lactosylceramide <=> Glucosylceramide. Lactosylceramide + H2O <=> Glucosylceramide + D-Galactose (R03355, EC 3.2.1.23). Catalysed by beta-galactosidase: lacZ_1, cbgA, lacZ_2, lacZ_3, lacZ_4.
- Lactosylceramide sulfate <=> Gangliotriaosylceramide-II3 sulfate. Gangliotriaosylceramide-II3 sulfate + H2O <=> Lactosylceramide sulfate + N-Acetyl-D-galactosamine (R12963, EC 3.2.1.52). Catalysed by hexosaminidase: DWG14_03250, exo_I.
- Glutathione <=> Cys-Gly. Glutathione + H2O <=> Cys-Gly + L-Glutamate (R00494, EC 3.4.19.13). Catalysed by gamma-glutamyltranspeptidase / glutathione hydrolase: ywrD (DWG14_01763), ggt (DWG14_01781).
- Cys-Gly <=> Glycine + L-Cysteine. Cys-Gly + H2O <=> L-Cysteine + Glycine (R00899, EC 3.4.11.1, 3.4.11.2). Catalysed by leucyl aminopeptidase: pepA (DWG14_06150); aminopeptidase N: pepN_8 (DWG14_05481), pepN_9 (DWG14_05495), pepN_10 (DWG14_06336).
- Glutathione <=> (5-L-Glutamyl)-L-amino acid. Glutathione + L-Amino acid <=> Cys-Gly + (5-L-Glutamyl)-L-amino acid (R01262, EC 2.3.2.2). Catalysed by gamma-glutamyltranspeptidase / glutathione hydrolase: ywrD, ggt.
- R-S-Glutathione <=> R-S-Cysteinylglycine. R-S-Glutathione + H2O <=> R-S-Cysteinylglycine + L-Glutamate (R03916, EC 2.3.2.2). Catalysed by gamma-glutamyltranspeptidase / glutathione hydrolase: ywrD, ggt.
- R-S-Cysteinylglycine <=> S-Substituted L-cysteine. R-S-Cysteinylglycine + H2O <=> S-Substituted L-cysteine + Glycine (R04951, EC 3.4.11.1, 3.4.11.2). Catalysed by leucyl aminopeptidase: pepA; aminopeptidase N: pepN_8, pepN_9, pepN_10.
- Glutathione disulfide <=> Glutathione. Hydrogen peroxide + 2 Glutathione <=> Glutathione disulfide + 2 H2O (R00274, EC 1.11.1.9). Catalysed by glutathione peroxidase: btuE (DWG14_04829).
- L-Fuculose 1-phosphate <=> Glycerone phosphate. L-Fuculose 1-phosphate <=> Glycerone phosphate + (S)-Lactaldehyde (R02262, EC 4.1.2.17). Catalysed by L-fuculose-phosphate aldolase: fucA_1, fucA_2.
- L-Fucose <=> L-Fucono-1,5-lactone. L-Fucose + NAD+ <=> L-Fucono-1,5-lactone + NADH + H+ (R08926, EC 1.1.1.122). Catalysed by D-threo-aldose 1-dehydrogenase: fdh_1, fdh_2, fdh_3.
- L-Fucono-1,5-lactone <=> L-Fuconate. L-Fucono-1,5-lactone + H2O <=> L-Fuconate (R10689, EC 3.1.1.120). Catalysed by L-fucono-1,5-lactonase: DWG14_01186, DWG14_07246, DWG14_08169.
- Nitroalkane <=> Nitrite. Ethylnitronate + Oxygen + Reduced FMN <=> Acetaldehyde + Nitrite + FMN + H2O (R00025, EC 1.13.12.16). Catalysed by nitronate monooxygenase: DWG14_05628.
- Peptide <=> L-Proline. Peptide + H2O <=> L-Proline + Peptide (R00135, EC 3.4.11.5). Catalysed by proline iminopeptidase: pip_2 (DWG14_02547).
- (R)-Malate <=> Pyruvate. (R)-Malate + NAD+ <=> Pyruvate + CO2 + NADH + H+ (R00215, EC 1.1.1.83). Catalysed by tartrate dehydrogenase/decarboxylase / D-malate dehydrogenase: dmlA (DWG14_00515).
- 4-Carboxy-4-hydroxy-2-oxoadipate <=> Oxaloacetate. 4-Carboxy-4-hydroxy-2-oxoadipate <=> Oxaloacetate + Pyruvate (R00350, EC 4.1.3.17). Catalysed by 4-hydroxy-4-methyl-2-oxoglutarate aldolase: proA_1, proA_2.
- 4-Hydroxy-2-oxoglutarate <=> Glyoxylate. 4-Hydroxy-2-oxoglutarate <=> Pyruvate + Glyoxylate (R00470, EC 4.1.3.42). Catalysed by 2-dehydro-3-deoxyphosphogluconate aldolase / (4S)-4-hydroxy-2-oxoglutarate aldolase: eda_1, eda_2, eda_3.
- Nitrile <=> Ammonia. Nitrile + 2 H2O <=> Carboxylate + Ammonia (R00540, EC 3.5.5.1). Catalysed by nitrilase: DWG14_00489.
- L-Asparagine <=> L-Aspartate. ATP + L-Aspartate + L-Glutamine + H2O <=> AMP + Diphosphate + L-Asparagine + L-Glutamate (R00578, EC 6.3.5.4). Catalysed by asparagine synthase (glutamine-hydrolysing): asnB_1 (DWG14_01278), DWG14_02264, asnB_2 (DWG14_08091).
- ITP <=> IMP. ITP + H2O <=> IMP + Diphosphate (R00720, EC 3.6.1.66). Catalysed by XTP/dITP diphosphohydrolase: DWG14_05216.
- ITP <=> IDP. ATP + IDP <=> ADP + ITP (R00722, EC 2.7.4.6). Catalysed by nucleoside-diphosphate kinase: ndkA.
- Ethanol <=> Acetaldehyde. Ethanol + NADP+ <=> Acetaldehyde + NADPH + H+ (R00746, EC 1.1.1.2). Catalysed by alcohol dehydrogenase (NADP+): adhc1 (DWG14_03158).
- Ethanol <=> Acetaldehyde. Ethanol + NAD+ <=> Acetaldehyde + NADH + H+ (R00754, EC 1.1.1.1). Catalysed by S-(hydroxymethyl)glutathione dehydrogenase / alcohol dehydrogenase: adhD_2, DWG14_06749; alcohol dehydrogenase, propanol-preferring: adh_2, DWG14_05389, DWG14_08311.
- Dolichyl phosphate D-mannose <=> GDP-mannose + Dolichyl phosphate. GDP-mannose + Dolichyl phosphate <=> GDP + Dolichyl phosphate D-mannose (R01009, EC 2.4.1.83). Catalysed by dolichol-phosphate mannosyltransferase: ppm1 (DWG14_03416), DWG14_07070.
- D-Ribose <=> D-Ribose 5-phosphate. ATP + D-Ribose <=> ADP + D-Ribose 5-phosphate (R01051, EC 2.7.1.15). Catalysed by ribokinase: rbsK_rbiA (DWG14_05376), rbsK (DWG14_06319).
- Butanal <=> Butanoyl-CoA. Butanal + CoA + NAD+ <=> Butanoyl-CoA + NADH + H+ (R01172, EC 1.2.1.10). Catalysed by acetaldehyde dehydrogenase: dmpF.
- O-Acetyl-L-homoserine <=> L-Homocysteine. O-Acetyl-L-homoserine + Hydrogen sulfide <=> L-Homocysteine + Acetate (R01287, EC 2.5.1.49). Catalysed by O-acetylhomoserine (thiol)-lyase: mgl_2.
- 5-Methylcytosine <=> Thymine. 5-Methylcytosine + H2O <=> Thymine + Ammonia (R01411, EC 3.5.4.1). Catalysed by cytosine/creatinine deaminase: codAch2; cytosine/creatinine deaminase: tadA_1.
- 1,4-beta-D-Xylan <=> D-Xylose. D-Xylose + 1,4-beta-D-Xylan <=> 1,4-beta-D-Xylan + H2O (R01433, EC 3.2.1.37). Catalysed by xylan 1,4-beta-xylosidase: DWG14_01117, DWG14_08148.
- D-Xylose <=> D-Xylulose (R01432, EC 5.3.1.5). Catalysed by xylose isomerase: xylA_3.
- D-Xylose <=> Xylitol. Xylitol + Oxygen <=> D-Xylose + Hydrogen peroxide (R07152, EC 1.1.3.41). Catalysed by alditol oxidase: xyoA (DWG14_01922).
- Cob(I)alamin <=> Cobamide coenzyme. ATP + Cob(I)alamin <=> Triphosphate + Cobamide coenzyme (R01492, EC 2.5.1.17). Catalysed by cob(I)alamin adenosyltransferase: DWG14_02762; cob(I)alamin adenosyltransferase: cobO.
- Deoxycytidine <=> dCMP. dCMP + H2O <=> Deoxycytidine + Orthophosphate (R01664, EC 3.1.3.5). Catalysed by 5'-nucleotidase: yhcR; 5'-nucleotidase: nagD; 5'-nucleotidase / UDP-sugar diphosphatase: DWG14_03632.
- Pyridoxal <=> Pyridoxine. Pyridoxine + NADP+ <=> Pyridoxal + NADPH + H+ (R01708, EC 1.1.1.65). Catalysed by pyridoxine 4-dehydrogenase: gpr_2 (DWG14_04641), DWG14_07857.
- Pyridoxal <=> Pyridoxamine. Pyridoxamine + H2O + Oxygen <=> Pyridoxal + Ammonia + Hydrogen peroxide (R01710, EC 1.4.3.5). Catalysed by pyridoxamine 5'-phosphate oxidase: pdxH_1, pdxH_2.
- Pyridoxal <=> Pyridoxine. Pyridoxine + Oxygen <=> Pyridoxal + Hydrogen peroxide (R01711, EC 1.4.3.5). Catalysed by pyridoxamine 5'-phosphate oxidase: pdxH_1, pdxH_2.
- (R)-S-Lactoylglutathione <=> (R)-Lactate. (R)-S-Lactoylglutathione + H2O <=> Glutathione + (R)-Lactate (R01736, EC 3.1.2.6). Catalysed by hydroxyacylglutathione hydrolase: gloC_4 (DWG14_06986).
- O-Acetyl-L-homoserine <=> L-Homoserine. Acetyl-CoA + L-Homoserine <=> CoA + O-Acetyl-L-homoserine (R01776, EC 2.3.1.31). Catalysed by homoserine O-acetyltransferase/O-succinyltransferase: metX.
- Quinate <=> 3-Dehydroquinate. Quinate + NAD+ <=> 3-Dehydroquinate + NADH + H+ (R01872, EC 1.1.1.24). Catalysed by quinate/shikimate dehydrogenase (NAD+): aroE_1.
- O-Acetyl-L-homoserine <=> L-Homocysteine. O-Acetyl-L-homoserine + Thiosulfate + Thioredoxin + H+ <=> L-Homocysteine + Sulfite + Thioredoxin disulfide + Acetate (R02026). Catalysed by cystathionine gamma-synthase: metB; O-acetylhomoserine (thiol)-lyase: mgl_2.
- Imidazole-4-acetaldehyde <=> Imidazole-4-acetate. Imidazole-4-acetaldehyde + NAD+ + H2O <=> Imidazole-4-acetate + NADH + H+ (R04065, EC 1.2.1.3). Catalysed by aldehyde dehydrogenase (NAD+): betB_1, aldA, yfmT, geoB_1, ald_2, alkH, geoB_2.
- N-Methylhistamine <=> Methylimidazole acetaldehyde. N-Methylhistamine + H2O + Oxygen <=> Methylimidazole acetaldehyde + Ammonia + Hydrogen peroxide (R04674, EC 1.4.3.4). Catalysed by monoamine oxidase: aofH_1, aofH_2.
- Mannitol <=> D-Mannitol 1-phosphate. D-Mannitol 1-phosphate + H2O <=> Mannitol + Orthophosphate (R02167, EC 3.1.3.22). Catalysed by mannitol-1-/sugar-/sorbitol-6-phosphatase: yfbT_1 (DWG14_05945), yfbT_2 (DWG14_06925).
- Nicotinamide-beta-riboside <=> Nicotinamide. Nicotinamide-beta-riboside + Orthophosphate <=> Nicotinamide + alpha-D-Ribose 1-phosphate (R02294, EC 2.4.2.1). Catalysed by purine-nucleoside phosphorylase: punA.
- Nicotinamide-beta-riboside <=> Nicotinamide D-ribonucleotide. Nicotinamide D-ribonucleotide + H2O <=> Nicotinamide-beta-riboside + Orthophosphate (R02323, EC 3.1.3.5). Catalysed by 5'-nucleotidase: yhcR; 5'-nucleotidase: nagD; 5'-nucleotidase / UDP-sugar diphosphatase: DWG14_03632.
- Nicotinamide D-ribonucleotide <=> NAD+. NAD+ + H2O <=> AMP + Nicotinamide D-ribonucleotide (R00103, EC 3.6.1.22). Catalysed by NAD+ diphosphatase: nudC.
- Nicotinamide D-ribonucleotide <=> NAD+. ATP + Nicotinamide D-ribonucleotide <=> Diphosphate + NAD+ (R00137, EC 2.7.7.18). Catalysed by nicotinate-nucleotide adenylyltransferase: nadD.
